Glycolysis / Gluconeogenesis in Mycobacterium szulgai
Subsystem of 1787.14 (emmamglass/ProbioticsAndWomensHealth), a genome-scale metabolic model of Mycobacterium szulgai. It holds 28 reactions and 88 genes.
The model file names no subsystems; reactions are grouped by the subsystem or pathway that their identifiers have in BiGG, VMH, KEGG or MetaCyc, so a group may be only a fragment of its pathway.
Gene identifiers with a prefix, such as nsr:NS506_03143, appear to be sequence matches in KEGG and can belong to other species.

reaction | equation | compartment | EC | gene rule | PMID
rxn31329_c: Enzyme N6-(Dihydrolipoyl)Lysine:Nad+ Oxidoreductase; Dihydrolipoyl Dehydrogenase | Dihydrolipoamide-E + NAD ⇌ Enzyme N6-(lipoyl)lysine + NADH + H+ | cytosol | 1.8.1.4 | nsr:NS506_03143 or pkc:PKB_2851 or cthm:CFE_2278 or tpe:Tpen_1824 or mli:MULP_00791 or sphp:LH20_12780 | -
rxn00519_c: Itp:Oxaloacetate Carboxy-Lyase (Adding Itp; Phosphoenolpyruvate-Forming) | Oxaloacetate + ITP → Phosphoenolpyruvate + IDP + CO2 | cytosol | 4.1.1.32 | mkn:MKAN_16535 | -
rxn00305_c: Gtp:Oxaloacetate Carboxy-Lyase (Adding Gtp;Phosphoenolpyruvate-Forming) | Oxaloacetate + GTP ⇌ CO2 + GDP + Phosphoenolpyruvate | cytosol | 4.1.1.32 | mkn:MKAN_16535 | -
rxn37953_c: 14-3-2-protein | 2-Phospho-D-glycerate ⇌ H2O + Phosphoenolpyruvate | cytosol | 4.2.1.11 | mkn:MKAN_08465 | -
rxn35242_c: ATP:pyruvate 2-O-phosphotransferase | ADP + Phosphoenolpyruvate + H+ ⇌ ATP + Pyruvate | cytosol | 2.7.1.40 | mkn:MKAN_27955 or mlp:MLM_2537 | -
rxn31361_c: pyruvate dehydrogenase E1 component alpha subunit | Pyruvate + TPP + H+ → CO2 + 2-Hydroxyethyl-ThPP | cytosol | 1.2.4.1, 2.2.1.6, 4.1.1.1 | mkn:MKAN_16720 or mtu:Rv0843 or mkn:MKAN_23530 or mkn:MKAN_00315 or mmae:MMARE11_37300 or mhad:B586_08625 or mkn:MKAN_23525 or mshg:MSG_03166 or mmae:MMARE11_31830 or mkn:MKAN_04190 or mmi:MMAR_1508 or mfj:MFLOJ_25170 or mkn:MKAN_04195 or mli:MULP_05245 or mhey:H2LOC_020030 | -
rxn34254_c: 2-(alpha-Hydroxyethyl)thiamine diphosphate:lipoamide | Lipoamide + 2-Hydroxyethyl-ThPP ⇌ TPP + S-Acetyldihydrolipoamide | cytosol | 1.2.4.1 | mtu:Rv0843 or mmae:MMARE11_37300 or mhad:B586_08625 or mshg:MSG_03166 or mkn:MKAN_04190 or mkn:MKAN_04195 | -
rxn38077_c: DIHYDLIPACETRANS-RXN | Acetyl-CoA + Dihydrolipoamide ⇌ CoA + S-Acetyldihydrolipoamide | cytosol | 2.3.1.12 | dor:Desor_4331 or vmo:VMUT_1161 or mhad:B586_16830 or mcx:BN42_40450 | -
rxn35453_c: pyruvate synthase | CoA + Pyruvate + 2 Oxidizedferredoxin ⇌ CO2 + Acetyl-CoA + H+ + 2 Reducedferredoxin | cytosol | 1.2.7.-, 1.2.7.1 | mpa:MAP_2277c or mkn:MKAN_05395 | -
rxn35234_c: 2-Phospho-D-glycerate 2,3-phosphomutase | 3-Phosphoglycerate ⇌ 2-Phospho-D-glycerate | cytosol | 5.4.2.1, 5.4.2.11, 5.4.2.12 | mav:MAV_4662 or mph:MLP_17010 or mtw:CQW49_16905 or msg:MSMEI_6172 or rey:O5Y_10825 or rdp:RD2015_4466 or rge:RGE_44310 | -
rxn38257_c: 3-PGK | ATP + 3-Phosphoglycerate ⇌ ADP + 1,3-Bisphospho-D-glycerate | cytosol | 2.7.2.3 | mmae:MMARE11_21620 | -
rxn38113_c: 3-phosphoglyceraldehyde dehydrogenase | Glyceraldehyde3-phosphate + NAD + Phosphate ⇌ 1,3-Bisphospho-D-glycerate + NADH + H+ | cytosol | 1.2.1.12, 1.2.1.59 | mpa:MAP_1164 | -
rxn33867_c: Phosphoglucomutase | Glucose-1-phosphate ⇌ D-glucose-6-phosphate | cytosol | 5.4.2.2, 5.4.2.5 | mmi:MMAR_1591 or salx:SALLE_v1c03860 | -
rxn34220_c: Glucose-6-Phosphate Isomerase | D-glucose-6-phosphate ⇌ beta-D-Glucose 6-phosphate | cytosol | 5.1.3.15, 5.3.1.9 | vma:VAB18032_09665 or srh:BAY15_0072 or sniv:SFSGTM_15350 or mfj:MFLOJ_45630 | -
rxn33486_c: Glucose-6-Phosphate Isomerase | beta-D-Glucose 6-phosphate ⇌ D-fructose-6-phosphate | cytosol | 5.3.1.9 | vma:VAB18032_09665 or sniv:SFSGTM_15350 or mfj:MFLOJ_45630 | -
rxn33404_c: Glucokinase | ATP + beta-D-Glucose ⇌ ADP + H+ + beta-D-Glucose 6-phosphate | cytosol | 2.7.1.1, 2.7.1.2 | mfj:MFLOJ_26130 or xce:Xcel_2121 | -
rxn38359_c: ATP:alpha-D-glucose 6-phosphotransferase | ATP + ALPHA-D-GLUCOSE ⇌ ADP + H+ + 6-O-phosphonato-alpha-D-glucopyranose | cytosol | 2.7.1.1, 2.7.1.2 | mfj:MFLOJ_26130 or xce:Xcel_2121 | -
rxn38399_c: RXN-6182 | 6-O-phosphonato-alpha-D-glucopyranose ⇌ 6-O-phosphonato-beta-D-fructofuranose | cytosol | 5.3.1.9 | vma:VAB18032_09665 or sniv:SFSGTM_15350 or mfj:MFLOJ_45630 | -
rxn38004_c: 6-phosphofructokinase | ATP + 6-O-phosphonato-beta-D-fructofuranose ⇌ ADP + H+ + 1,6-di-O-phosphonato-beta-D-fructofuranose | cytosol | 2.7.1.11 | mkn:MKAN_23490 or mce:MCAN_20521 | -
rxn38097_c: 1,6-Diphosphofructose aldolase | 1,6-di-O-phosphonato-beta-D-fructofuranose ⇌ Glycerone-phosphate + Glyceraldehyde3-phosphate | cytosol | 4.1.2.13 | mkn:MKAN_17620 or mav:MAV_5271 | -
rxn33035_c: Triosephosphate Isomerase | Glyceraldehyde3-phosphate ⇌ Glycerone-phosphate | cytosol | 5.3.1.1 | mul:MUL_1830 or nmo:Nmlp_3286 | -
rxn30665_c: D-fructose 1,6-diphosphatase | H2O + 1,6-di-O-phosphonato-beta-D-fructofuranose ⇌ Phosphate + 6-O-phosphonato-beta-D-fructofuranose | cytosol | 3.1.3.11 | mmi:MMAR_4367 | -
rxn34185_c: Aldose 1-epimerase | D-Glucose ⇌ beta-D-Glucose | cytosol | 5.1.3.3 | mkn:MKAN_17495 | -
rxn38034_c: ALCOHOL-DEHYDROG-RXN | Ethanol + NAD ⇌ Acetaldehyde + NADH + H+ | cytosol | 1.1.1.1, 1.1.1.71 | gpo:GPOL_c28920 or mcz:BN45_40005 or lbj:LBJ_2359 or bts:Btus_1061 or myo:OEM_49560 or ret:RHE_CH00460 or nco:AAW31_04245 or nic:DSQ20_09410 or mpa:MAP_0595c or rpb:RPB_1148 or mdx:BTO20_12475 or nfa:NFA_35620 or mmi:MMAR_2782 or mva:Mvan_0443 or mit:OCO_26870 | -
rxn31362_c: Aldehyde Dehydrogenase, Putative (Aldh) | H2O + NAD + Acetaldehyde ⇌ NADH + Acetate + 2 H+ | cytosol | 1.2.1.3, 1.2.1.5 | mit:OCO_12500 or mkn:MKAN_20970 or mkn:MKAN_05790 or bcep:APZ15_13655 or mkn:MKAN_11260 or mmal:CKJ54_04045 or mav:MAV_1275 or fal:FRAAL2896 or myv:G155_01255 or mhad:B586_01640 or mav:MAV_4946 | -
rxn30338_c: Acetyl-Coa Synthetase | ATP + CoA + Acetate → PPi + AMP + Acetyl-CoA + H+ | cytosol | 6.2.1.1 | lok:Loa_02491 or mgi:Mflv_4983 or mmi:MMAR_5155 or mkn:MKAN_04185 | -
rxn31363_c: Aldehyde Dehydrogenase, Putative / Antiquitin, Putative | H2O + NADP + Acetaldehyde ⇌ NADPH + Acetate + 2 H+ | cytosol | 1.2.1.3, 1.2.1.4, 1.2.1.5 | mshg:MSG_00677 | -
rxn34194_c: ALCD2y | NADPH + H+ + Acetaldehyde ⇌ NADP + Ethanol | cytosol | 1.1.1.2, 1.1.1.71 | bpy:Bphyt_1700 | -

Genes: nsr:NS506_03143, pkc:PKB_2851, cthm:CFE_2278, tpe:Tpen_1824, mli:MULP_00791, sphp:LH20_12780, gpo:GPOL_c28920, mcz:BN45_40005, lbj:LBJ_2359, bts:Btus_1061, myo:OEM_49560, ret:RHE_CH00460, nco:AAW31_04245, nic:DSQ20_09410, mpa:MAP_0595c, rpb:RPB_1148, mdx:BTO20_12475, nfa:NFA_35620, mmi:MMAR_2782, mva:Mvan_0443, mit:OCO_26870, mkn:MKAN_16535, mit:OCO_12500, mkn:MKAN_20970, mkn:MKAN_05790, bcep:APZ15_13655, mkn:MKAN_11260, mmal:CKJ54_04045, mav:MAV_1275, fal:FRAAL2896, myv:G155_01255, mhad:B586_01640, mav:MAV_4946, mpa:MAP_1164, mkn:MKAN_17620, mav:MAV_5271, mav:MAV_4662, mph:MLP_17010, mtw:CQW49_16905, msg:MSMEI_6172, rey:O5Y_10825, rdp:RD2015_4466, rge:RGE_44310, mkn:MKAN_16720, mtu:Rv0843, mkn:MKAN_23530, mkn:MKAN_00315, mmae:MMARE11_37300, mhad:B586_08625, mkn:MKAN_23525, mshg:MSG_03166, mmae:MMARE11_31830, mkn:MKAN_04190, mmi:MMAR_1508, mfj:MFLOJ_25170, mkn:MKAN_04195, mli:MULP_05245, mhey:H2LOC_020030, vma:VAB18032_09665, srh:BAY15_0072, sniv:SFSGTM_15350, mfj:MFLOJ_45630, lok:Loa_02491, mgi:Mflv_4983, mmi:MMAR_5155, mkn:MKAN_04185, mkn:MKAN_08465, bpy:Bphyt_1700, mkn:MKAN_23490, mce:MCAN_20521, mmae:MMARE11_21620, mkn:MKAN_27955, mlp:MLM_2537, mpa:MAP_2277c, mkn:MKAN_05395, dor:Desor_4331, vmo:VMUT_1161, mhad:B586_16830, mcx:BN42_40450, mmi:MMAR_1591, salx:SALLE_v1c03860, mfj:MFLOJ_26130, xce:Xcel_2121, mshg:MSG_00677, mul:MUL_1830, nmo:Nmlp_3286, mmi:MMAR_4367, mkn:MKAN_17495